A KEGG organism pathway
Organism: Burkholderia humptydooensis 2002721687 (Prokaryotes > Bacteria > Betaproteobacteria > Burkholderia)
The steps and any description are KEGG's general ones. This genome's genes are matched to them by orthology.

[Reaction sequence 1]
1) Nitrate <=> Nitrite. Nitrite + Acceptor + H2O <=> Nitrate + Reduced acceptor (R00798, EC 1.7.99.-). Catalysed by nitrate reductase / nitrite oxidoreductase, alpha subunit: BW21_1473, BW21_5670; nitrate reductase / nitrite oxidoreductase, beta subunit: narH (BW21_1472), narH (BW21_5669); assimilatory nitrate reductase catalytic subunit: BW21_3387; nitrate reductase gamma subunit: narI (BW21_1470), narI (BW21_5667).
2) Nitrite => Ammonia. Ammonia + 3 NAD+ + 2 H2O <=> Nitrite + 3 NADH + 3 H+ (R00787, EC 1.7.1.15, 1.7.1.4). Catalysed by nitrite reductase (NADH) large subunit: nirB (BW21_5737); nitrite reductase (NADH) small subunit: nirD (BW21_5736); nitrite reductase [NAD(P)H] small subunit: nirD (BW21_3386); nitrite reductase [NAD(P)H] large subunit: nirB (BW21_3385). Alternatively: Ammonia + 3 NADP+ + 2 H2O <=> Nitrite + 3 NADPH + 3 H+ (R00789, EC 1.7.1.4). Catalysed by nitrite reductase [NAD(P)H] small subunit: nirD; nitrite reductase [NAD(P)H] large subunit: nirB.

[Reaction sequence 2 (genes listed for only part of it)]
1) Nitrate <=> Nitrite. Reaction R00798 (BW21_1473, BW21_5670, narH, BW21_3387, narI), as in step 1 of reaction sequence 1.
2) Nitrite => Nitric oxide. Nitric oxide + H2O + Ferricytochrome c <=> Nitrite + Ferrocytochrome c + H+ (R00783, EC 1.7.2.1). Catalysed by nitrite reductase (NO-forming): nirK (BW21_5966). Alternatively: Nitric oxide + H2O + Oxidized azurin <=> Nitrite + Reduced azurin + H+ (R00785, EC 1.7.2.1). Catalysed by nitrite reductase (NO-forming): nirK.
3) Nitric oxide => Nitrous oxide. 2 Nitric oxide + 2 Ferrocytochrome c + 2 H+ <=> Nitrous oxide + 2 Ferricytochrome c + H2O (R00294, EC 1.7.2.5). Catalysed by nitric oxide reductase subunit B: BW21_1431.
4) Nitrous oxide => Nitrogen. Reaction R02804. No gene is listed for this step.

[Further reactions]
Nitrate => Nitrite. Nitrate + Hydroquinone <=> Nitrite + Quinone + H2O (R09497, EC 1.7.5.1). Catalysed by nitrate reductase / nitrite oxidoreductase, alpha subunit: BW21_1473, BW21_5670; nitrate reductase / nitrite oxidoreductase, beta subunit: narH; nitrate reductase gamma subunit: narI.
Carbamoyl phosphate => Carbamate. ATP + Carbamate <=> ADP + Carbamoyl phosphate (R01395, EC 2.7.2.2). Catalysed by carbamate kinase: arcC (BW21_2084).
Ammonia => L-Glutamine. ATP + L-Glutamate + Ammonia <=> ADP + Orthophosphate + L-Glutamine (R00253, EC 6.3.1.2). Catalysed by glutamine synthetase: BW21_1446, glnA (BW21_1463), BW21_3853.
L-Glutamate <=> Ammonia. L-Glutamate + NAD+ + H2O <=> 2-Oxoglutarate + Ammonia + NADH + H+ (R00243, EC 1.4.1.3). Catalysed by glutamate dehydrogenase (NAD(P)+): BW21_781.
L-Glutamate <=> Ammonia. L-Glutamate + NADP+ + H2O <=> 2-Oxoglutarate + Ammonia + NADPH + H+ (R00248, EC 1.4.1.13, 1.4.1.3). Catalysed by glutamate dehydrogenase (NAD(P)+): BW21_781; glutamate synthase (NADPH) large chain: BW21_485; glutamate synthase (NADPH) small chain: gltD (BW21_486).
L-Glutamine => L-Glutamate. 2 L-Glutamate + NADP+ <=> L-Glutamine + 2-Oxoglutarate + NADPH + H+ (R00114, EC 1.4.1.13). Catalysed by glutamate synthase (NADPH) large chain: BW21_485; glutamate synthase (NADPH) small chain: gltD.
CO2 => HCO3-. HCO3- + H+ <=> CO2 + H2O (R10092, EC 4.2.1.1). Catalysed by carbonic anhydrase: BW21_2773, BW21_3510, cynT (BW21_755); carbonic anhydrase: BW21_1517.
HCO3- + Cyanate => Carbamate. Cyanate + H+ + HCO3- <=> CO2 + Carbamate (R03546, EC 4.2.1.104). Catalysed by cyanate lyase: cynS (BW21_754).
2-Nitropropane => Nitrite. Ethylnitronate + Oxygen + Reduced FMN <=> Acetaldehyde + Nitrite + FMN + H2O (R00025, EC 1.13.12.16). Catalysed by nitronate monooxygenase: BW21_1420, BW21_1875, BW21_354, BW21_3552.
Nitrile => Ammonia. Nitrile + 2 H2O <=> Carboxylate + Ammonia (R00540, EC 3.5.5.1). Catalysed by nitrilase: BW21_537.

[Other genes on the map]
narK (BW21_1474): nitrite transporter family protein [K02575]
BW21_1475: major Facilitator Superfamily protein [K02575]
BW21_5665: major Facilitator Superfamily protein [K02575]
BW21_5738: major Facilitator Superfamily protein [K02575]
BW21_779: major Facilitator Superfamily protein [K02575]

Name of this pathway: Nitrogen metabolism - Burkholderia humptydooensis 2002721687
KEGG pathway bul00910
Class: Metabolism > Energy metabolism

[Modules complete in this genome]
Assimilatory nitrate reduction, nitrate => ammonia (M00531)
Dissimilatory nitrate reduction, nitrate => ammonia (M00530)
